A KEGG organism pathway
Organism: Sulfitobacter sp. DSM 110093 (Prokaryotes > Bacteria > Alphaproteobacteria > Rhodobacterales)
Derived from the reference map by orthology, which does not show that the pathway is active here.
Only part of this genome's gene assignments is listed here.

## Reactions
  1D-myo-Inositol 3-phosphate => myo-Inositol. 1D-myo-Inositol 3-phosphate + H2O <=> myo-Inositol + Orthophosphate (R01187, EC 3.1.3.25). Catalysed by myo-inositol-1(or 4)-monophosphatase: suhB_2 (DSM110093_02116).
  Inositol 1-phosphate => myo-Inositol. Inositol 1-phosphate + H2O <=> myo-Inositol + Orthophosphate (R01185, EC 3.1.3.25). Catalysed by myo-inositol-1(or 4)-monophosphatase: suhB_2.
  3-Oxopropanoate => Acetyl-CoA. 3-Oxopropanoate + CoA + NAD+ <=> Acetyl-CoA + CO2 + NADH + H+ (R00705, EC 1.2.1.18, 1.2.1.27). Catalysed by malonate-semialdehyde dehydrogenase (acetylating) / methylmalonate-semialdehyde dehydrogenase: bauC (DSM110093_01820).
  3-Oxopropanoate => Acetyl-CoA. 3-Oxopropanoate + CoA + NADP+ <=> Acetyl-CoA + CO2 + NADPH + H+ (R00706, EC 1.2.1.18). Catalysed by malonate-semialdehyde dehydrogenase (acetylating) / methylmalonate-semialdehyde dehydrogenase: bauC.
  myo-Inositol 4-phosphate => myo-Inositol. myo-Inositol 4-phosphate + H2O <=> myo-Inositol + Orthophosphate (R01186, EC 3.1.3.25). Catalysed by myo-inositol-1(or 4)-monophosphatase: suhB_2.

Name of this pathway: Inositol phosphate metabolism - Sulfitobacter sp. DSM 110093
KEGG pathway sulm00562
Class: Metabolism > Carbohydrate metabolism
